One subsystem of combine_halo_meta100_iJO1366_gap_fill_with_core_biomass_without_missing_genes (Halo-GEM), a genome-scale metabolic model of an organism that the file does not name: 35 reactions and 36 genes.

1. 4-aminobutyrate transaminase, EC 2.6.1.19
   2-oxoglutarate + 4-aminobutanoate -> L-glutamate + succinate semialdehyde  (cytosol)
   Genes: g1605 or g1461 or g2668

2. N-acetylglutamate synthase, EC 2.3.1.1
   acetyl-CoA + L-glutamate -> N-acetyl-L-glutamate + CoA + H+  (cytosol)
   Genes: g2730

3. Acetylornithine transaminase, EC 2.6.1.11
   2-oxoglutarate + N-acetyl-L-ornithine <-> N-acetyl-L-glutamate 5-semialdehyde + L-glutamate  (cytosol)
   Genes: g1605 or g1461 or g0851

4. N-acetylornithine deacetylase
   N-acetyl-L-glutamate 5-semialdehyde + H2O -> acetate + L-glutamate-5-semialdehyde  (cytosol)
   Genes: g2194

5. L-glutamate 5-semialdehyde dehydratase (spontaneous)
   L-glutamate-5-semialdehyde -> (S)-1-pyrroline-5-carboxylate + H+ + H2O  (cytosol)

6. 1-pyrroline-5-carboxylate dehydrogenase, EC 1.2.1.88, 1.5.1.12
   (S)-1-pyrroline-5-carboxylate + NAD+ + 2 H2O -> L-glutamate + NADH + H+  (cytosol)
   Genes: g3329

7. Glutamate 5-kinase, EC 2.7.2.11
   ATP + L-glutamate -> ADP + gamma-L-glutamyl 5-phosphate  (cytosol)
   Genes: g2233

8. Glutamate-5-semialdehyde dehydrogenase, EC 1.2.1.41
   gamma-L-glutamyl 5-phosphate + NADPH + H+ -> L-glutamate-5-semialdehyde + NADP+ + phosphate  (cytosol)
   Genes: g3557

9. Pyrroline-5-carboxylate reductase, EC 1.5.1.2
   (S)-1-pyrroline-5-carboxylate + NADPH + 2 H+ -> NADP+ + L-proline  (cytosol)
   Genes: g2318

10. Proline dehydrogenase, EC 1.5.-.-, 1.5.99.8
   FAD + L-proline -> FADH2 + (S)-1-pyrroline-5-carboxylate + H+  (cytosol)
   Genes: g3329

11. N-acetyl-g-glutamyl-phosphate reductase, EC 1.2.1.38
   N-acetyl-L-glutamate 5-semialdehyde + NADP+ + phosphate <-> N-acetylglutamyl-phosphate + NADPH + H+  (cytosol)
   Genes: g1903

12. Gamma-hydroxybutyrate dehydrogenase (NADH), EC 1.1.1.61
   NADH + H+ + succinate semialdehyde <-> 4-hydroxybutanoate + NAD+  (cytosol)
   Genes: g0243

13. Succinate-semialdehyde dehydrogenase (NADP), EC 1.2.1.16, 1.2.1.79
   NADP+ + succinate semialdehyde + H2O -> NADPH + 2 H+ + succinate  (cytosol)
   Genes: g0887 or g0506 or g0084 or g1462

14. Succinate-semialdehyde dehydrogenase (NAD), EC 1.2.1.16, 1.2.1.24
   NAD+ + succinate semialdehyde + H2O -> NADH + 2 H+ + succinate  (cytosol)
   Genes: g0887

15. Acetylornithine deacetylase, EC 3.5.1.14, 3.5.1.16
   N-acetyl-L-ornithine + H2O -> acetate + L-ornithine  (cytosol)
   Genes: g2194

16. Ornithine carbamoyltransferase, EC 2.1.3.3
   carbamoyl phosphate + L-ornithine <-> L-citrulline + H+ + phosphate  (cytosol)
   Genes: g3244

17. Argininosuccinate synthase, EC 6.3.4.5
   ATP + L-aspartate + L-citrulline -> AMP + L-arginino-succinate + diphosphate + H+  (cytosol)
   Genes: g0072

18. Argininosuccinate lyase, EC 4.3.2.1
   L-arginino-succinate <-> L-arginine + fumarate  (cytosol)
   Genes: g1809

19. Arginine decarboxylase, EC 4.1.1.19
   L-arginine + H+ -> agmatine + CO2  (cytosol)
   Genes: g1251

20. Agmatinase, EC 3.5.3.11
   agmatine + H2O -> putrescine + urea  (cytosol)
   Genes: g1561

21. Spermidine synthase, EC 2.5.1.16
   putrescine + S-adenosyl 3-(methylsulfanyl)propylamine -> S-methyl-5'-thioadenosine + H+ + spermidine  (cytosol)
   Genes: g1742

22. Methylthioadenosine nucleosidase, EC 3.2.2.16, 3.2.2.9
   S-methyl-5'-thioadenosine + H2O -> adenine + 5-(methylsulfanyl)-alpha-D-ribose  (cytosol)
   Genes: g3916

23. Glutathionylspermidine synthetase, EC 6.3.1.8, 6.3.1.9
   ATP + glutathione + spermidine -> ADP + Glutathionylspermidine + H+ + phosphate  (cytosol)
   Genes: g2420

24. Glutathionylspermidine amidase, EC 3.5.1.-, 3.5.1.78
   Glutathionylspermidine + H2O -> glutathione + spermidine  (cytosol)
   Genes: g2420

25. Spermidine acetyltransferase (N8), EC 2.3.1.57, 2.6.1.29
   acetyl-CoA + spermidine -> CoA + N8-acetylspermidine + H+  (cytosol)
   Genes: g2821

26. Spermidine acetyltransferase, EC 2.3.1.57
   acetyl-CoA + spermidine -> CoA + N1-acetylspermidine + H+  (cytosol)
   Genes: g2821

27. Arginine succinyltransferase, EC 2.3.1.109
   L-arginine + succinyl-CoA -> CoA + N2-succinyl-L-arginine + H+  (cytosol)
   Genes: g0850 or g0849

28. Succinylarginine dihydrolase, EC 3.5.3.23
   N2-succinyl-L-arginine + 2 H+ + 2 H2O -> 2 ammonium + CO2 + N2-succinyl-L-ornithine  (cytosol)
   Genes: g0847

29. Succinylornithine transaminase, EC 2.6.1.81
   2-oxoglutarate + N2-succinyl-L-ornithine -> N2-succinyl-L-glutamate 5-semialdehyde + L-glutamate  (cytosol)
   Genes: g0851

30. Succinylglutamic semialdehyde dehydrogenase, EC 1.2.1.71
   N2-succinyl-L-glutamate 5-semialdehyde + NAD+ + H2O -> N2-succinylglutamate + NADH + 2 H+  (cytosol)
   Genes: g0848

31. Succinylglutamate desuccinylase, EC 3.5.1.96
   N2-succinylglutamate + H2O -> L-glutamate + succinate  (cytosol)
   Genes: g0734

32. Adenosylmethionine decarboxylase, EC 4.1.1.50
   H+ + S-Adenosyl-L-methionine -> CO2 + S-adenosyl 3-(methylsulfanyl)propylamine  (cytosol)
   Genes: g0993

33. Aminopropylcadaverine synthase, EC 2.5.1.-, 2.5.1.16
   cadaverine + S-adenosyl 3-(methylsulfanyl)propylamine -> S-methyl-5'-thioadenosine + N-3-aminopropyl-1,5-diaminopentane + H+  (cytosol)
   Genes: g1742

34. Aminopeptidase (pro-gly)
   L-Prolinylglycine + H2O -> glycine + L-proline  (cytosol)
   Genes: g1240 or g2531 or g0422

35. Carbamoyl-phosphate synthase (glutamine-hydrolysing), EC 6.3.5.5
   2 ATP + L-glutamine + carbonic acid + H2O -> 2 ADP + carbamoyl phosphate + L-glutamate + 2 H+ + phosphate  (cytosol)
   Genes: g2282 and g2283

Genes: g3916, g1605, g1461, g2668, g2730, g2194, g0851, g0993, g1561, g1903, g1240, g2531, g0422, g1742, g1251, g1809, g0072, g0850, g0849, g2282, g2283, g3557, g0243, g2233, g2420, g3244, g3329, g2318, g0847, g0734, g0848, g2821, g0887, g0506, g0084, g1462

Subsystem: Arginine and Proline Metabolism